One subsystem of LPL_RA6 (Devlin-Moyer/macaw), a genome-scale metabolic model of Lactiplantibacillus plantarum WCFS1: 3 reactions and 2 genes.

- 4-Coumarate => CO2 + 4-Hydroxystyrene in the system. phenylacrylic acid decarboxylase (EC 4.1.1.102), encoded by lp_0271.
- Caffeate => CO2 + 3,4-Dihydroxystyrene in the system. rxn02415 (EC 4.1.1.102), encoded by lp_0271.
- H2O + cis-beta-D-Glucosyl-2-hydroxycinnamate <=> D-Glucose + cis-2-Hydroxycinnamate in the system. beta-D-Glucosyl-2-coumarinate glucohydrolase (EC 3.2.1.21), encoded by lp_3629.

Genes: lp_0271, lp_3629

Subsystem: Phenylpropanoid biosynthesis